reconB (resendislab/Modeling_Heterogeneity_Cancer_Metabolism_MICOM): Transport, endoplasmic reticular
Organism: Homo sapiens
23 reactions.

1. cholesterol precursor intracellular transport (7DHCHSTEROLtr)
   cholesta-5,7-dien-3beta-ol [endoplasmic reticulum] <-> cholesta-5,7-dien-3beta-ol [cytoplasm]
   Evidence: PMID 12770731
   Note: specific mechanism not known, proton dependence for trans-mit transport has been suggested, however directionality and stoichiometry has not yet been elucidated. see PMID: 12770731 and others NJ

2. CO2 endoplasmic reticular transport via diffusion (CO2ter)
   CO2 [cytoplasm] <-> CO2 [endoplasmic reticulum]

3. FADH2 transporter, endoplasmic reticulum (FADH2tru)
   FADH2(2-) [cytoplasm] -> FADH2(2-) [endoplasmic reticulum]
   Note: diffusion - but unidirectional uptake into ER (to avoid loops w/ NAD/NADP) NJ

4. FAD transporter, endoplasmic reticulum (FADtru)
   FAD [endoplasmic reticulum] -> FAD [cytoplasm]
   Note: diffusion - but unidirectional output from ER (to avoid loops w/ NAD/NADP) NJ

5. FOR transporter, endoplasmic reticulum (FORtr)
   formate [cytoplasm] <-> formate [endoplasmic reticulum]

6. glucuronate endoplasmic reticular transport (GLCURter)
   D-glucuronate [cytoplasm] -> D-glucuronate [endoplasmic reticulum]

7. L-gulonate endoplasmic reticular export (GULNter)
   L-gulonate [endoplasmic reticulum] -> L-gulonate [cytoplasm]

8. H2O endoplasmic reticulum transport (H2Oter)
   H2O [cytoplasm] <-> H2O [endoplasmic reticulum]

9. H transporter, endoplasmic reticulum (Htr)
   H+ [cytoplasm] <-> H+ [endoplasmic reticulum]

10. NADPH transporter, endoplasmic reticulum (NADPHtru)
   NADPH(4-) [cytoplasm] -> NADPH(4-) [endoplasmic reticulum]
   Note: diffusion - but unidirectional uptake into ER (to avoid loops w/ NAD/NADP) NJ

11. NADP transporter, endoplasmic reticulum (NADPtru)
   NADP(3-) [endoplasmic reticulum] -> NADP(3-) [cytoplasm]
   Note: diffusion - but unidirectional output from ER (to avoid loops w/ NAD/NADP) NJ

12. O2  transport, endoplasmic reticulum (O2ter)
   dioxygen [cytoplasm] <-> dioxygen [endoplasmic reticulum]

13. phosphatidylethanolamine scramblase (PE_HSter)
   phosphatidylethanolamine [cytoplasm] <-> phosphatidylethanolamine [endoplasmic reticulum]
   Evidence: PMID 10856717, 15311932

14. Diphosphate transporter, endoplasmic reticulum (PPItr)
   diphosphate(3-) [cytoplasm] <-> diphosphate(3-) [endoplasmic reticulum]

15. Active transport (r0002)
   (R)-carnitine [cytoplasm] <-> (R)-carnitine [endoplasmic reticulum]
   Evidence: PMID 10460205, 1296165, 16288981, 17466261, 2199597, 6219439, 6361812, 8353366

16. Facilitated diffusion (r1002)
   (R)-carnitine [cytoplasm] + O-linoelaidylcarnitine [endoplasmic reticulum] <-> (R)-carnitine [endoplasmic reticulum] + O-linoelaidylcarnitine [cytoplasm]
   Evidence: PMID 14598172, 1735445, 18406340, 1988962, 2351134, 2355017, 6361812, 7892212, 8132483

17. Free diffusion (r0840)
   alpha-D-ribofuranose 5-phosphate [cytoplasm] <-> alpha-D-ribofuranose 5-phosphate [endoplasmic reticulum]
   Evidence: PMID 7419607

18. Free diffusion (r0841)
   D-ribulose 5-phosphate(2-) [cytoplasm] <-> D-ribulose 5-phosphate(2-) [endoplasmic reticulum]
   Evidence: PMID 16756494

19. Transport reaction (r1318)
   linoleoyl-CoA [cytoplasm] <-> linoleoyl-CoA [endoplasmic reticulum]
   Evidence: PMID 17466261

20. Utilized transport (r2513)
   (R)-carnitine [cytoplasm] + alpha-linolenate [endoplasmic reticulum] -> (R)-carnitine [endoplasmic reticulum] + alpha-linolenate [cytoplasm]
   Evidence: PMID 17466261

21. Utilized transport (r2537)
   gamma-linolenoyl-CoA(4-) [cytoplasm] <-> gamma-linolenoyl-CoA(4-) [endoplasmic reticulum]
   Evidence: PMID 10049700, 10574970, 11389679, 11557028, 11564694, 12824232, 12930836, 14574404, 16288981, 911815

22. transport of cholesterol into the cytosol (CHSTEROLtrc)
   cholesterol [endoplasmic reticulum] <-> cholesterol [cytoplasm]
   Evidence: PMID 11229876
   Note: newly synthesized cholesterol may either be incorporated into membrane or transported out of enterocytes.

23. transport of Farnesyl diphosphate into the endoplasmic reticulum (FRDPtcr)
   2-trans,6-trans-farnesyl diphosphate(3-) [cytoplasm] <-> 2-trans,6-trans-farnesyl diphosphate(3-) [endoplasmic reticulum]
   Note: required for cholesterol synthesis in E.R.